177416.18 (emmamglass/Bacterial_Pathogens_GENRE_Database): Starch and sucrose metabolism
Organism: Francisella tularensis subsp. tularensis SCHU S4
9 reactions and 14 genes.
The model file names no subsystems; reactions are grouped by the subsystem or pathway that their identifiers have in BiGG, VMH, KEGG or MetaCyc, so a group may be only a fragment of its pathway.
Identifiers like ftc:DA46_1639 are KEGG genes, often of other species, which seem to stand in for this genome's matching genes.

reaction | equation | compartment | EC | gene rule | PMID
rxn30442_c: Alpha,Alpha-Trehalase (Vacuolar) | TRHL + H2O <-> 2 D-Glucose | cytosol | 3.2.1.28 | ftc:DA46_1639 or ftq:RO31_1597 | -
rxn34307_c: Glycoside Hydrolase Family 77 Protein, Located In Cytosol | Maltose <-> D-Glucose + Amylose | cytosol | 2.4.1.25 | ftu:FTT_0418 | -
rxn31426_c: 1,4-alpha-D-Glucan:orthophosphate alpha-D-glucosyltransferase | Glucose-1-phosphate + Amylose <-> Starch + Phosphate | cytosol | 2.4.1.1 | ftu:FTT_0417 or ftu:FTT_0418 or ftu:FTT_0412c | -
rxn30018_c: Beta-Fructofuranosidase | 6-Phosphosucrose + H2O <-> D-Fructose + D-glucose-6-phosphate | cytosol | 3.2.1.26 | ftw:FTW_1977 or ftq:RO31_1938 | -
rxn28256_c: R06088 | Sucrose + H2O <-> FRUCTOSE + ALPHA-D-GLUCOSE | cytosol | 3.2.1.20, 3.2.1.26, 3.2.1.48 | ftw:FTW_1977 or ftq:RO31_1192 or ftq:RO31_1938 or fto:X557_05495 | -
rxn38344_c: Hexokinase | ATP + FRUCTOSE <-> ADP + H+ + 6-O-phosphonato-beta-D-fructofuranose | cytosol | 2.7.1.1, 2.7.1.4 | ftu:FTT_1331 | -
rxn05800_c: UDP-glucose:glycogen 4-alpha-D-glucosyltransferase | UDP -> UDP-glucose | cytosol | 2.4.1.11, 2.4.1.12, 2.4.1.168 | myn:MyAD_10245 | -
rxn01967_c: beta-D-Glucose 1-phosphate 1,6-phosphomutase | beta-D-Glucose 1-phosphate <-> beta-D-Glucose 6-phosphate | cytosol | 5.4.2.6 | csc:Csac_0438 | -
rxn19776_c: Adenosine Diphosphate Glucose Pyrophosphorylase | ATP + Glucose-1-phosphate -> PPi + ADPglucose | cytosol | 2.7.7.27 | ftw:FTW_1658 or ftq:RO31_0467 | -